# De Novo Triacylglycerol Biosynthesis TG(14:0/18:1(9Z)/24:1(15Z)) (SMP0016478, PW017353)

Organism: Homo sapiens
Category: Metabolic

## Summary
A triglyceride (TG, triacylglycerol, TAG, or triacylglyceride) is an ester derived from glycerol and three fatty acids. Triglycerides are the main constituents of body fat in humans and other animals, as well as vegetable fat. They are also present in the blood to enable the bidirectional transference of adipose fat and blood glucose from the liver, and are a major component of human skin oils. (Wikipedia) De novo biosynthesis of triglycerides is also known as the phosphatidic acid pathway, and it is mainly associated with the liver and adipose tissue. All membrane-localized enzymes are coloured dark green in the image. First, dihydroxyacetone phosphate (or glycerone phosphate) from glycolysis is used by the cytosolic enzyme glycerol-3-phosphate dehydrogenase [NAD(+)] to synthesize sn-glycerol 3-phosphate. Second, the mitochondrial outer membrane enzyme glycerol-3-phosphate acyltransferase esterifies an acyl-group to the sn-1 position of sn-glycerol 3-phosphate to form 1-acyl-sn-glycerol 3-phosphate (lysophosphatidic acid or LPA). The next three steps are localized to the endoplasmic reticulum membrane. The enzyme 1-acyl-sn-glycerol-3-phosphate acyltransferase converts LPA into phosphatidic acid (1,2-diacyl-sn-glycerol 3-phosphate) by esterifying an acyl-group to the sn-2 position of the glycerol backbone. Next, magnesium-dependent phosphatidate phosphatase catalyzes the conversion of phosphatidic acid into diacylglycerol. Last, the enzyme diacylglycerol O-acyltransferase synthesizes triacylglycerol from diacylglycerol and a fatty acyl-CoA.

## Proteins
Glycerol-3-phosphate acyltransferase 1, mitochondrial (GPAM, Q9HCL2); Glycerol-3-phosphate dehydrogenase [NAD(+)], cytoplasmic (GPD1, P21695); 1-acyl-sn-glycerol-3-phosphate acyltransferase alpha (AGPAT1, Q99943); Diacylglycerol O-acyltransferase 1 (DGAT1, O75907); Phosphatidate phosphatase LPIN1 (LPIN1, Q14693)

## Metabolites
Coenzyme A; DG(14:0/18:1(9Z)/0:0); Dihydroxyacetone phosphate; Glycerol 3-phosphate; Hydrogen Ion; LPA(14:0/0:0); NAD; NADH; Nervonoyl-CoA; Oleoyl-CoA; PA(14:0/18:1(9Z)); Phosphate; TG(14:0/18:1(9Z)/24:1(15Z)); Tetradecanoyl-CoA; Water

## Steps
1. NADH + Dihydroxyacetone phosphate + Hydrogen Ion => NAD + Glycerol 3-phosphate; catalyst: Glycerol-3-phosphate dehydrogenase [NAD(+)], cytoplasmic (GPD1)
2. Tetradecanoyl-CoA + Glycerol 3-phosphate => Coenzyme A + LPA(14:0/0:0); catalyst: Glycerol-3-phosphate acyltransferase 1, mitochondrial (GPAM)
3. Oleoyl-CoA + LPA(14:0/0:0) => Coenzyme A + PA(14:0/18:1(9Z)); catalyst: 1-acyl-sn-glycerol-3-phosphate acyltransferase alpha (AGPAT1)
4. Water + PA(14:0/18:1(9Z)) => DG(14:0/18:1(9Z)/0:0) + Phosphate; catalyst: Phosphatidate phosphatase LPIN1 (LPIN1)
5. Nervonoyl-CoA + DG(14:0/18:1(9Z)/0:0) => Coenzyme A + TG(14:0/18:1(9Z)/24:1(15Z)); catalyst: Diacylglycerol O-acyltransferase 1 (DGAT1)

## Linked pathways
Glycolysis via Dihydroxyacetone phosphate

## References
PMID 18238778, PMID 21873652, PMID 16214399, PMID 8944226, PMID 24549054, PMID 7772607, PMID 14702039, PMID 17974005